One subsystem of KBase model GCF_000020485.1, a genome-scale metabolic model of Halothermothrix orenii H 168: 15 reactions and 17 genes.
The model file names no subsystems; reactions are grouped by the subsystem or pathway that their identifiers have in BiGG, VMH, KEGG or MetaCyc, so a group may be only a fragment of its pathway.

1. ATP:oxaloacetate carboxy-lyase (transphosphorylating;phosphoenolpyruvate-forming), EC 4.1.1.49
   ATP + Oxaloacetate <-> ADP + CO2 + Phosphoenolpyruvate  (cytosol)
   Genes: HORE_RS01545

2. ATP:pyruvate 2-O-phosphotransferase, EC 2.7.1.40
   ATP + Pyruvate <-> ADP + Phosphoenolpyruvate + H+  (cytosol)
   Genes: HORE_RS01720

3. 2-phospho-D-glycerate hydro-lyase (phosphoenolpyruvate-forming), EC 4.2.1.11
   2-Phospho-D-glycerate <-> H2O + Phosphoenolpyruvate  (cytosol)
   Genes: HORE_RS08240

4. D-Glyceraldehyde-3-phosphate:NAD+ oxidoreductase(phosphorylating), EC 1.2.1.12, 1.2.1.59
   NAD + Phosphate + Glyceraldehyde3-phosphate <-> NADH + H+ + 1,3-Bisphospho-D-glycerate  (cytosol)
   Genes: HORE_RS08260

5. ATP:3-phospho-D-glycerate 1-phosphotransferase, EC 2.7.2.3
   ATP + 3-Phosphoglycerate <-> ADP + 1,3-Bisphospho-D-glycerate  (cytosol)
   Genes: HORE_RS08255

6. 3-Phospho-D-glyceroyl phosphate phosphohydrolase, EC 3.6.1.7
   H2O + 1,3-Bisphospho-D-glycerate -> Phosphate + H+ + 3-Phosphoglycerate  (cytosol)
   Genes: HORE_RS04420

7. 2-Phospho-D-glycerate 2,3-phosphomutase, EC 5.4.2.1, 5.4.2.11, 5.4.2.12
   2-Phospho-D-glycerate <-> 3-Phosphoglycerate  (cytosol)
   Genes: HORE_RS08245

8. (S)-Lactate:NAD+ oxidoreductase, EC 1.1.1.27
   NAD + L-Lactate <-> NADH + Pyruvate + H+  (cytosol)
   Genes: HORE_RS08415

9. pyruvate:thiamin diphosphate acetaldehydetransferase (decarboxylating), EC 1.2.4.1, 2.2.1.6, 4.1.1.1
   Pyruvate + TPP + H+ -> CO2 + 2-Hydroxyethyl-ThPP  (cytosol)
   Genes: HORE_RS05675 and HORE_RS05670

10. D-glyceraldehyde-3-phosphate aldose-ketose-isomerase, EC 5.3.1.1
   Glyceraldehyde3-phosphate <-> Glycerone-phosphate  (cytosol)
   Genes: HORE_RS08250

11. glycogen synthase (ADPGlc), EC 2.4.1.21
   ADPglucose + glycogen(n-1) <-> ADP + Glycogen  (cytosol)
   Genes: HORE_RS03665 and HORE_RS03685

12. ATP:beta-D-glucose 6-phosphotransferase, EC 2.7.1.1, 2.7.1.2
   ATP + beta-D-Glucose <-> ADP + H+ + beta-D-Glucose 6-phosphate  (cytosol)
   Genes: HORE_RS08370

13. beta-D-Glucose 6-phosphate ketol-isomerase, EC 5.3.1.9
   beta-D-Glucose 6-phosphate <-> D-fructose-6-phosphate  (cytosol)
   Genes: HORE_RS11775 or HORE_RS09880

14. alpha-D-Glucose 6-phosphate ketol-isomerase, EC 5.1.3.15, 5.3.1.9
   D-glucose-6-phosphate <-> beta-D-Glucose 6-phosphate  (cytosol)
   Genes: HORE_RS09880

15. Ethanol:NAD+ oxidoreductase, EC 1.1.1.1, 1.1.1.71
   NAD + Ethanol <-> NADH + H+ + Acetaldehyde  (cytosol)
   Genes: HORE_RS01170

Subsystem: Glycolysis / Gluconeogenesis